Cardiolipin Biosynthesis CL(15:0/21:0/i-21:0/a-25:0) (SMP0222250, PW223943)

Organism: Homo sapiens
Category: Metabolite Pathway / Metabolic

Summary
Cardiolipin (CL) is an important component of the inner mitochondrial membrane where it constitutes about 20% of the total lipid composition. It is essential for the optimal function of numerous enzymes that are involved in mitochondrial energy metabolism (Wikipedia). Cardiolipin biosynthesis occurs mainly in the mitochondria, but there also exists an alternative synthesis route for CDP-diacylglycerol that takes place in the endoplasmic reticulum. This second route may supplement this pathway. All membrane-localized enzymes are coloured dark green in the image. First, dihydroxyacetone phosphate (or glycerone phosphate) from glycolysis is used by the cytosolic enzyme glycerol-3-phosphate dehydrogenase [NAD(+)] to synthesize sn-glycerol 3-phosphate. Second, the mitochondrial outer membrane enzyme glycerol-3-phosphate acyltransferase esterifies an acyl-group to the sn-1 position of sn-glycerol 3-phosphate to form 1-acyl-sn-glycerol 3-phosphate (lysophosphatidic acid or LPA). Third, the enzyme 1-acyl-sn-glycerol-3-phosphate acyltransferase converts LPA into phosphatidic acid (PA or 1,2-diacyl-sn-glycerol 3-phosphate) by esterifying an acyl-group to the sn-2 position of the glycerol backbone. PA is then transferred to the inner mitochondrial membrane to continue cardiolipin synthesis. Fourth, magnesium-dependent phosphatidate cytidylyltransferase catalyzes the conversion of PA into CDP-diacylglycerol. Fifth, CDP-diacylglycerol--glycerol-3-phosphate 3-phosphatidyltransferase synthesizes phosphatidylglycerophosphate (PGP). Sixth, phosphatidylglycerophosphatase and protein-tyrosine phosphatase dephosphorylates PGP to form phosphatidylglycerol (PG). Last, cardiolipin synthase catalyzes the synthesis of cardiolipin by transferring a phosphatidyl group from a second CDP-diacylglycerol to PG. It requires a divalent metal cation cofactor.

Reactions among these elements
1. Dihydroxyacetone phosphate + NADH => Glycerol 3-phosphate + NAD; catalyst: Glycerol-3-phosphate dehydrogenase [NAD(+)], cytoplasmic (GPD1)
2. CDP-DG(15:0/15:0) + Glycerol 3-phosphate => PGP(15:0/15:0) + Cytidine monophosphate; catalyst: CDP-diacylglycerol--glycerol-3-phosphate 3-phosphatidyltransferase, mitochondrial

Proteins
Glycerol-3-phosphate dehydrogenase [NAD(+)], cytoplasmic (GPD1, P21695); 1-Acyl-sn-glycerol-3-phosphate acyltransferase epsilon (AGPAT5, Q9NUQ2); Phosphatidate cytidylyltransferase 2 (CDS2, O95674); CDP-diacylglycerol--glycerol-3-phosphate 3-phosphatidyltransferase, mitochondrial (PGS1, Q32NB8); Phosphatidylglycerophosphatase and protein-tyrosine phosphatase 1 (PTPMT1, Q8WUK0); Cardiolipin synthase (CRLS1, Q9UJA2); Glycerol-3-phosphate acyltransferase

Genes in the diagram
GPAM

Metabolites
CDP-DG(15:0/15:0); Coenzyme A; Cytidine monophosphate; Cytidine triphosphate; Dihydroxyacetone phosphate; Glycerol 3-phosphate; Hydrogen Ion; LysoPA(15:0/0:0); NAD; NADH; Oleoyl-CoA; PA(15:0/15:0); PG(16:0/16:0); PGP(15:0/15:0); Phosphate; Pyrophosphate; Tetradecanoyl-CoA ; Water

References
PMID 16678169, PMID 21173190, PMID 22409430, PMID 16460752, PMID 24549054, PMID 7772607, PMID 14702039, PMID 17974005